AGORA2 Staphylococcus aureus M1103: Unassigned
Organism: Staphylococcus aureus M1103
5 reactions and 4 genes.

reaction | equation | compartment | EC | gene rule | PMID
r0318i: Propanoate:CoA ligase (AMP-forming) irreversible | ATP + H+ + Propionate => Propinol adenylate + Diphosphate | cytosol | - | U5S_RS16720 | -
r0220: Propinol Adenylate:Coa Ligase (AMP-Forming) Ec:6.2.1.17 Ec:6.2.1.1 | Propinol adenylate + CoA <=> AMP + H+ + Propanoyl-CoA | cytosol | 6.2.1.17 | U5S_RS16720 | -
r0339: ATP:(R)-Glycerate 3-Phosphotransferase Ec:2.7.1.31 | ATP + D-glycerate => 3-Phospho-D-glycerate + ADP + H+ | cytosol | 2.7.1.31 | U5S_RS06660 or U5S_RS11600 | -
r0422: Isocitrate:NADP+ Oxidoreductase (Decarboxylating) Ec:1.1.1.42 | Isocitrate + NADP+ <=> oxalatosuccinate(3-) + H+ + NADPH | cytosol | 1.1.1.42 | U5S_RS16530 | -
r0082: Oxalosuccinate:NADP+ Oxidoreductase (Decarboxylating) Ec:1.1.1.42 | oxalatosuccinate(3-) + H+ => 2-Oxoglutarate + CO2 | cytosol | 1.1.1.42 | U5S_RS16530 | -